Organism: Saccharomyces cerevisiae
Category: Metabolite Pathway / Metabolic

## Steps
1. Hydrogen Ion + Glycerone phosphate + NADPH => NADP + Glycerol 3-phosphate
2. (2E)-Hexadecenoyl-CoA + Glycerol 3-phosphate => Coenzyme A + 1-palmitoylglycerol 3-phosphate; catalyst: Glycerol-3-phosphate O-acyltransferase (GPT2, SCT1)
3. Palmityl-CoA + 1-palmitoylglycerol 3-phosphate => Coenzyme A + PA(14:1(9Z)/15:0); catalyst: oleoyl-CoA: lysophosphatidate acyltransferase (LOA1, ALE1, TGL4, SLC1, TGL5)
4. Transport: PA(14:1(9Z)/15:0) [Endoplasmic Reticulum] => PA(14:1(9Z)/15:0) [Mitochondrial Outer Membrane]; transporter: ERMES COMPLEX (MMM1, MDM12, MDM10, MDM34)
5. Transport: PA(14:1(9Z)/15:0) [Mitochondrial Outer Membrane] => PA(14:1(9Z)/15:0) [Inner Membrane]; transporter: Ups1/Mdm35p heterodimer (UPS1, MDM35)
6. Cytidine triphosphate + Hydrogen Ion + PA(14:1(9Z)/15:0) => CDP-DG(14:1(9Z)/15:0) + Pyrophosphate; catalyst: Phosphatidate cytidylyltransferase (CDS1, TAM41); EC 2.7.7.41
7. CDP-DG(14:1(9Z)/15:0) + Glycerol 3-phosphate => Cytidine monophosphate + PGP(16:0/16:0) + Hydrogen Ion; catalyst: CDP-diacylglycerol--glycerol-3-phosphate 3-phosphatidyltransferase (PGS1); EC 2.7.8.5
8. Water + PGP(16:0/16:0) => PG(16:0/16:0) + Phosphate; catalyst: Phosphatidylglycerophosphatase GEP4, mitochondrial (GEP4); EC 3.1.3.27
9. PG(16:0/16:0) + CDP-DG(15:0/26:1(9Z)) => Cytidine monophosphate + Hydrogen Ion + CL(14:1(9Z)/15:0/15:0/26:1(9Z)); catalyst: Cardiolipin synthase (CMP-forming) (CRD1); EC 2.7.8.41
10. CL(14:1(9Z)/15:0/15:0/26:1(9Z)) => CL(14:1(9Z)/15:0/15:0/26:1(9Z)) (the change is not specified)
11. CL(14:1(9Z)/15:0/15:0/26:1(9Z)) => 1-MLCL(0:0/14:1(9Z)/15:0/15:0); catalyst: lipase Cldp1 (CENPK1137D_3078)
12. 1-MLCL(0:0/14:1(9Z)/15:0/15:0) => 2-MLCL(14:1(9Z)/15:0/15:0/0:0)
13. 2-MLCL(14:1(9Z)/15:0/15:0/0:0) => 2-MLCL(14:1(9Z)/15:0/15:0/0:0) (the change is not specified)
14. 2-MLCL(14:1(9Z)/15:0/15:0/0:0) => CL(14:1(9Z)/15:0/15:0/26:1(9Z)); catalyst: transacylase Taz1p (CENPK1137D_1833)

## Proteins
Glycerol-3-phosphate O-acyltransferase 2 (GPT2, P36148); Glycerol-3-phosphate O-acyltransferase 1 (SCT1, P32784); acyl-CoA:lyso-phospholipid acyltransferase (ALE1, Q08548); Probable 1-acyl-sn-glycerol-3-phosphate acyltransferase (SLC1, P33333); Lipase 4 (TGL4, P36165); Lysophosphatidic acid:oleoyl-CoA acyltransferase 1 (LOA1, Q06508); Lipase 5 (TGL5, Q12043); CDP-diacylglycerol--glycerol-3-phosphate 3-phosphatidyltransferase (PGS1, P25578); Phosphatidate cytidylyltransferase, mitochondrial (TAM41, P53230); Phosphatidylglycerophosphatase GEP4, mitochondrial (GEP4, P38812); Protein UPS1, mitochondrial (UPS1, Q05776); Mitochondrial distribution and morphology protein 34 (MDM34, P53083); Phosphatidate cytidylyltransferase (CDS1, P38221); Mitochondrial distribution and morphology protein 35 (MDM35, O60200); Maintenance of mitochondrial morphology protein 1 (MMM1, P41800); Mitochondrial distribution and morphology protein 10 (MDM10, P18409); Mitochondrial distribution and morphology protein 12 (MDM12, Q92328); Cardiolipin synthase (CMP-forming) (CRD1, Q07560); lipase Cldp1 (CENPK1137D_3078, N1P9W4); transacylase Taz1p (CENPK1137D_1833, N1NWI7)

## Metabolites
(2E)-Hexadecenoyl-CoA; 1-MLCL(0:0/14:1(9Z)/15:0/15:0); 1-palmitoylglycerol 3-phosphate; 2-MLCL(14:1(9Z)/15:0/15:0/0:0); CDP-DG(14:1(9Z)/15:0); CDP-DG(15:0/26:1(9Z)); CL(14:1(9Z)/15:0/15:0/26:1(9Z)); Coenzyme A; Cytidine monophosphate; Cytidine triphosphate; Glycerol 3-phosphate; Glycerone phosphate; Hydrogen Ion; NADP; NADPH; PA(14:1(9Z)/15:0); PG(16:0/16:0); PGP(16:0/16:0); Palmityl-CoA; Phosphate; Pyrophosphate; Water

## Summary
The biosynthesis of cardiolipin (CL) begins in the endoplasmic reticulum. Glycerone phosphate interacts with an NADPH resulting in the release of NADP and glycerol 3-phosphate. Glycerol 3-phosphate reacts with glycerol-3-phosphate O-acyltransferase resulting in the release of 1-acyl-sn-glycerol 3-phosphate (lysophosphatidic acid or LysoPA). The resulting compound reacts with an acyl-CoA via lysophosphatidate acyltransferase, resulting in the release of a phosphatidic acid (PA or 1,2-diacyl-sn-glycerol 3-phosphate). Phosphatidic acid is transported to the mitochondrial outer membrane. Once in, it gets transported into the mitochondrial inner membrane. The phosphatidic acid reacts with cytidine triphosphate through a phosphatidate cytidyltransferase resulting in the release of a CDP-diacylglycerol (CDP-DG). The resulting compound reacts with a glycerol 3-phosphate through a CDP-diacylglycerol-glycerol-3-phosphate 3-phosphatidyltransferase resulting in the release of cytidine monophosphate and phosphatidylglycerophosphate (PGP). PGP reacts with phosphatidylglycerophosphatase GEP4 resulting in the release of phosphatidylglycerol (PG). PG reacts with a CDP-DG through a cardiolipin synthase resulting in the release of CL and cytidine monophosphate. Cardiolipin remodelling begins with the removal of an acyl chain to form 1-monolysocardiolipin (1-MLCL) via the lipase Cld1p. This is followed by the enzyme Taz1p transferring an acyl chain from a phospholipid (e.g. phosphatidylcholine) to reform cardiolipin.

## References
PMID 8196651, PMID 7961476, PMID 15210723, PMID 7476212, PMID 8789261, PMID 9169874, PMID 11544256, PMID 8196765, PMID 24374639, PMID 7608137, PMID 1332308, PMID 8972579, PMID 8203164

Pathway: Cardiolipin Biosynthesis CL(14:1(9Z)/15:0/15:0/26:1(9Z)) (SMP0009864, PW010722)